One subsystem of Gut microbiome atlas model msp_0083, a genome-scale metabolic model of Parabacteroides johnsonii (metagenomic species pangenome msp_0083): 8 reactions.
The model file names no subsystems; reactions are grouped by the subsystem or pathway that their identifiers have in BiGG, VMH, KEGG or MetaCyc, so a group may be only a fragment of its pathway.

1. UDP-N-acetylmuramoyl-L-alanyl-D-glutamyl-L-lysine:alanyl-D-alanine, EC 6.3.2.10
   ATP + Ala-Ala + UDP-N-acetylmuramoyl-L-alanyl-D-glutamyl-L-lysine => ADP + Phosphate + H+ + UDP-N-acetylmuramoyl-L-alanyl-D-glutamyl-L-lysyl-D-alanyl-D-alanine  (cytosol)

2. UDP-N-acetylmuramoyl-L-alanyl-D-glutamyl-L-lysine:alanyl-D-alanine, EC 6.3.2.10
   ATP + Ala-Ala + UDP-N-acetylmuramoyl-L-alanyl-gamma-D-glutamyl-L-lysine => ADP + Phosphate + H+ + UDPMurAc(oyl-L-Ala-D-gamma-Glu-L-Lys-D-Ala-D-Ala)  (cytosol)

3. UDPMurAc(oyl-L-Ala-D-gamma-Glu-L-Lys-D-Ala-D-Ala):undecaprenyl-, EC 2.7.8.13
   Undecaprenylphosphate + UDPMurAc(oyl-L-Ala-D-gamma-Glu-L-Lys-D-Ala-D-Ala) <=> UMP + MurAc(oyl-L-Ala-D-gamma-Glu-L-Lys-D-Ala-D-Ala)-diphospho- undecaprenol  (cytosol)

4. UDPMurAc(oyl-L-Ala-D-gamma-Glu-L-Lys-D-Ala-D-Ala):undecaprenyl-, EC 2.7.8.13
   Undecaprenylphosphate + UDP-N-acetylmuramoyl-L-alanyl-D-glutamyl-6-carboxy-L-lysyl-D-alanyl- D-alanine <=> UMP + Undecaprenyl-diphospho-N-acetylmuramoyl-L-alanyl-D-glutamyl-meso-2-6-diaminopimeloyl-D-alanyl-D-alanine  (cytosol)

5. UDP-N-acetylglucosamine-N-acetylmuramyl-(pentapeptide)pyrophosphoryl-undecaprenol N-acetylglucosamine transferase, EC 2.4.1.227
   UDP-N-acetylglucosamine + Undecaprenyl-diphospho-N-acetylmuramoyl-L-alanyl-D-glutamyl-meso-2-6-diaminopimeloyl-D-alanyl-D-alanine <=> UDP + Undecaprenyl-diphospho-N-acetylmuramoyl--N-acetylglucosamine-L-ala-D-glu-meso-2-6-diaminopimeloyl-D-ala-D-ala  (cytosol)

6. UDP-N-acetylglucosamine-N-acetylmuramyl-(pentapeptide)pyrophosphoryl-undecaprenol N-acetylglucosamine transferase, EC 2.4.1.227
   UDP-N-acetylglucosamine + MurAc(oyl-L-Ala-D-gamma-Glu-L-Lys-D-Ala-D-Ala)-diphospho- undecaprenol <=> UDP + Undecaprenyl-diphospho-N-acetylmuramoyl-(N-acetylglucosamine)-L-alanyl-gamma-D-glutamyl-L-lysyl-D-alanyl-D-alanine  (cytosol)

7. Undecaprenyl-diphospho-N-acetylmuramoyl-(N-acetylglucosamine)-, EC 6.3.1.2
   ATP + NH3 + Undecaprenyl-diphospho-N-acetylmuramoyl-(N-acetylglucosamine)-L-alanyl-gamma-D-glutamyl-L-lysyl-D-alanyl-D-alanine => ADP + Phosphate + H+ + Undecaprenyl-diphospho-N-acetylmuramoyl-(N-acetylglucosamine)-L-alanyl-D-isoglutaminyl-L-lysyl-D-alanyl-D-alanine  (cytosol)

8. Undecaprenyl-diphosphate phosphohydrolase, EC 3.6.1.27
   H2O + Bactoprenyl diphosphate => Phosphate + H+ + Undecaprenylphosphate  (cytosol)

Subsystem: Peptidoglycan biosynthesis